One subsystem of AGORA2 Streptococcus mutans 15VF2, a genome-scale metabolic model of Streptococcus mutans 15VF2, version 2.01: 5 reactions and 3 genes.

1. CMP-N-acetylneuraminate:alpha-N-acetylneuraminyl-2,3-beta-D-galactoside alpha-2,8-N-acetylneuraminyltransferase
   CMP-N-acetyl-beta-neuraminate(2-) + alpha-N-acetylneuraminosyl-(2->3)-beta-D-galactosyl-(1->4)-beta-D-glucosylceramide(1-) <-> CMP + GD3 + H+  (cytosol)
   Genes: SMU40_RS07045

2. CMP-N-acetylneuraminate:alpha-N-acetylneuraminyl-2,3-beta-D-galactoside alpha-2,8-N-acetylneuraminyltransferase
   alpha-N-Acetylneuraminyl-2,3-beta-D-galactosyl-R + CMP-N-acetyl-beta-neuraminate(2-) <-> alpha-N-Acetylneuraminyl-2,8-alpha-N-acetylneuraminyl-2,3-beta-D- galactosyl-R + CMP + H+  (cytosol)
   Genes: SMU40_RS07045

3. Acylneuraminyl hydrolase
   N-acetylneuraminate + GT1b <-> GQ1 + H2O  (cytosol)
   Genes: SMU40_RS08500

4. Acylneuraminyl hydrolase
   N-acetylneuraminate + D-galactosyl-N-acylsphingosine + H+ <-> N-Acetylneuraminyl-Galactosylceramide + H2O  (cytosol)
   Genes: SMU40_RS08500

5. D-Fuconate hydro-lyase
   D-Fuconate <-> 2-Dehydro-3-deoxy-D-fuconate + H2O  (cytosol)
   Genes: WP_002267636.1

Subsystem: N-glycan degradation